One subsystem of PlantCoreMetabolism v1.3.0 (Toepfer-Lab/Metabolic_Plasticity_C4), a genome-scale metabolic model of an organism or community that the file does not name: 4 reactions.

- Orotate + 0.35 H+ + PRPP => OROTIDINE-5-PHOSPHATE + PPi in the plastid. OROPRIBTRANS-RXN:Orotate phosphoribosyltransferase (EC 2.4.2.10), no gene assigned.
- H+ + OROTIDINE-5-PHOSPHATE => CARBON-DIOXIDE + UMP in the plastid. OROTPDECARB-RXN:Orotidine-5'-phosphate decarboxylase (EC 4.1.1.23), no gene assigned.
- L-ASPARTATE + CARBAMOYL-P => H+ + Pi + CARBAMYUL-L-ASPARTATE in the plastid. ASPCARBTRANS-RXN:Aspartate carbamoyltransferase (EC 2.1.3.2), no gene assigned.
- H+ + CARBAMYUL-L-ASPARTATE => DI-H-OROTATE + H2O in the plastid. DIHYDROOROT-RXN:Dihydroorotase (EC 3.5.2.3), no gene assigned.

Subsystem: uridine-5'-phosphatebiosynthesis